Propanoate metabolism in Lacticaseibacillus paracasei subsp. paracasei Lpp126
Subsystem of Lactobacillus paracasei subsp. paracasei Lpp126 (Tjmoutinho/Lactobacillus), a genome-scale metabolic model of Lacticaseibacillus paracasei subsp. paracasei Lpp126. It holds 6 reactions and 10 genes.
The model file names no subsystems; reactions are grouped by the subsystem or pathway that their identifiers have in BiGG, VMH, KEGG or MetaCyc, so a group may be only a fragment of its pathway.

1. 3-oxopropanoate:NADP+ oxidoreductase (CoA-malonylating), EC 1.2.1.-, 1.2.1.18, 1.2.1.75
   NADP + CoA + 3-Oxopropanoate ⇌ NADPH + H+ + Malonyl-CoA  (cytosol)
   Genes: 1256206_._3_._peg_._1084

2. ATP:propanoate phosphotransferase, EC 2.7.2.1, 2.7.2.15
   ATP + Propionate ⇌ ADP + Propionyl phosphate  (cytosol)
   Genes: 1256206_._3_._peg_._1729

3. propanoyl-CoA:phosphate propanoyltransferase, EC 2.3.1.-, 2.3.1.222, 2.3.1.8
   Phosphate + Propionyl-CoA ⇌ CoA + Propionyl phosphate  (cytosol)
   Genes: 1256206_._3_._peg_._1509

4. (S)-Methylmalonyl-CoA hydrolase, EC 3.1.2.17
   H2O + D-methylmalonyl-CoA ⇌ CoA + H+ + Methylmalonate  (cytosol)
   Genes: 1256206_._3_._peg_._1058

5. 2-Hydroxybutyrate:NAD+ oxidoreductase, EC 1.1.1.27
   NAD + 2-Hydroxybutyrate ⇌ NADH + H+ + 2-Oxobutyrate  (cytosol)
   Genes: 1256206_._3_._peg_._128 or 1256206_._3_._peg_._1847 or 1256206_._3_._peg_._1916 or 1256206_._3_._peg_._2093 or 1256206_._3_._peg_._51

6. propanoyl-CoA:formate C-propanoyltransferase, EC 2.3.1.-, 2.3.1.54
   CoA + 2-Oxobutyrate ⇌ Formate + Propionyl-CoA  (cytosol)
   Genes: 1256206_._3_._peg_._1112